De Novo Triacylglycerol Biosynthesis TG(a-21:0/13:0/i-14:0) (SMP0103090, PW104130)

Organism: Mus musculus
Category: Metabolite Pathway / Metabolic
Propagated by homology from SMP0037942

Description:
A triglyceride (TG, triacylglycerol, TAG, or triacylglyceride) is an ester derived from glycerol and three fatty acids. Triglycerides are the main constituents of body fat in humans and other animals, as well as vegetable fat. They are also present in the blood to enable the bidirectional transference of adipose fat and blood glucose from the liver, and are a major component of human skin oils (Wikipedia). De novo biosynthesis of triglycerides is also known as the phosphatidic acid pathway, and it is mainly associated with the liver and adipose tissue. All membrane-localized enzymes are coloured dark green in the image. First, dihydroxyacetone phosphate (or glycerone phosphate) from glycolysis is used by the cytosolic enzyme glycerol-3-phosphate dehydrogenase [NAD(+)] to synthesize sn-glycerol 3-phosphate. Second, the mitochondrial outer membrane enzyme glycerol-3-phosphate acyltransferase esterifies an acyl-group to the sn-1 position of sn-glycerol 3-phosphate to form 1-acyl-sn-glycerol 3-phosphate (lysophosphatidic acid or LPA). The next three steps are localized to the endoplasmic reticulum membrane. The enzyme 1-acyl-sn-glycerol-3-phosphate acyltransferase converts LPA into phosphatidic acid (1,2-diacyl-sn-glycerol 3-phosphate) by esterifying an acyl-group to the sn-2 position of the glycerol backbone. Next, magnesium-dependent phosphatidate phosphatase catalyzes the conversion of phosphatidic acid into diacylglycerol. Last, the enzyme diacylglycerol O-acyltransferase synthesizes triacylglycerol from diacylglycerol and a fatty acyl-CoA.

Steps:
1. NADH + Dihydroxyacetone phosphate + Hydrogen Ion => NAD + Glycerol 3-phosphate; catalysed by Glycerol-3-phosphate dehydrogenase [NAD(+)], cytoplasmic (Gpd1)
2. Anteisoheneicosanoyl-CoA + Glycerol 3-phosphate => Coenzyme A + LPA(a-21:0/0:0); catalysed by Glycerol-3-phosphate acyltransferase 1, mitochondrial (Gpam)
3. Transport: LPA(a-21:0/0:0) [Mitochondrial Outer Membrane] => LPA(a-21:0/0:0) [Endoplasmic Reticulum Membrane]
4. Tridecanoyl-CoA + LPA(a-21:0/0:0) => Coenzyme A + PA(a-21:0/13:0); catalysed by 1-acyl-sn-glycerol-3-phosphate acyltransferase beta (Agpat2)
5. PA(a-21:0/13:0) + Water => DG(a-21:0/13:0/0:0) + Phosphate; catalysed by Phosphatidate phosphatase LPIN1 (Lpin1)
6. DG(a-21:0/13:0/0:0) + Isotetradecanoyl-CoA => Coenzyme A + TG(a-21:0/13:0/i-14:0); catalysed by Diacylglycerol O-acyltransferase 1 (Dgat1)

Linked pathways:
Glycolysis via Dihydroxyacetone phosphate

Proteins:
Diacylglycerol O-acyltransferase 1 (Dgat1, Q9Z2A7); Glycerol-3-phosphate acyltransferase 1, mitochondrial (Gpam, Q61586); Phosphatidate phosphatase LPIN1 (Lpin1, Q91ZP3); 1-acyl-sn-glycerol-3-phosphate acyltransferase beta (Agpat2, Q8K3K7); Glycerol-3-phosphate dehydrogenase [NAD(+)], cytoplasmic (Gpd1, P13707)

Metabolites:
Anteisoheneicosanoyl-CoA; Coenzyme A; DG(a-21:0/13:0/0:0); Dihydroxyacetone phosphate; Glycerol 3-phosphate; Hydrogen Ion; Isotetradecanoyl-CoA; LPA(a-21:0/0:0); NAD; NADH; PA(a-21:0/13:0); Phosphate; TG(a-21:0/13:0/i-14:0); Tridecanoyl-CoA; Water

References:
PMID 8944226, PMID 3027100, PMID 3755721, PMID 3015943, PMID 11792863, PMID 11138012, PMID 16141072